One subsystem of EMBL GEMs Campylobacter lari RM2100 RM2100 ATCC BAA 1060D, a genome-scale metabolic model of Campylobacter lari RM2100 RM2100 ATCC BAA 1060D: 19 reactions and 15 genes.
The model file names no subsystems; reactions are grouped by the subsystem or pathway that their identifiers have in BiGG, VMH, KEGG or MetaCyc, so a group may be only a fragment of its pathway.

1. 3-deoxy-D-arabino-heptulosonate 7-phosphate synthetase, EC 2.5.1.54
   D-Erythrose 4-phosphate + H2O + Phosphoenolpyruvate -> 2-Dehydro-3-deoxy-D-arabino-heptonate 7-phosphate + Phosphate  (cytosol)
   Genes: WP_012661696.1

2. 3-dehydroquinate synthase, EC 4.2.3.4
   2-Dehydro-3-deoxy-D-arabino-heptonate 7-phosphate -> 3-Dehydroquinate + Phosphate  (cytosol)
   Genes: WP_012661408.1

3. 3-dehydroquinate dehydratase, irreversible, EC 4.2.1.10
   3-Dehydroquinate -> 3-Dehydroshikimate + H2O  (cytosol)
   Genes: WP_012660977.1

4. Shikimate dehydrogenase, EC 1.1.1.282
   3-Dehydroshikimate + H+ + NADPH <-> NADP+ + Shikimate  (cytosol)
   Genes: WP_012661223.1

5. Shikimate kinase, EC 2.7.1.71
   ATP + Shikimate -> ADP + H+ + Shikimate 5-phosphate  (cytosol)
   Genes: WP_012661252.1

6. 3-phosphoshikimate 1-carboxyvinyltransferase, EC 2.5.1.19
   Phosphoenolpyruvate + Shikimate 5-phosphate <-> 5-O-(1-Carboxyvinyl)-3-phosphoshikimate + Phosphate  (cytosol)
   Genes: WP_012661897.1

7. Chorismate synthase, EC 4.2.3.5
   5-O-(1-Carboxyvinyl)-3-phosphoshikimate -> Chorismate + Phosphate  (cytosol)
   Genes: WP_012662180.1

8. Anthranilate synthase, EC 4.1.3.27
   Chorismate + L-Glutamine -> Anthranilate + L-Glutamate + H+ + Pyruvate  (cytosol)
   Genes: WP_012661633.1 or WP_012661691.1

9. Anthranilate phosphoribosyltransferase, EC 2.4.2.18
   Anthranilate + 5-Phospho-alpha-D-ribose 1-diphosphate -> Diphosphate + N-(5-Phospho-D-ribosyl)anthranilate  (cytosol)
   Genes: WP_012661691.1

10. Phosphoribosylanthranilate isomerase (irreversible), EC 5.3.1.24
   N-(5-Phospho-D-ribosyl)anthranilate -> 1-(2-Carboxyphenylamino)-1-deoxy-D-ribulose 5-phosphate  (cytosol)

11. Indole-3-glycerol-phosphate synthase, EC 4.1.1.48
   1-(2-Carboxyphenylamino)-1-deoxy-D-ribulose 5-phosphate + H+ -> C'-(3-Indolyl)-glycerol 3-phosphate + CO2 + H2O  (cytosol)
   Genes: WP_012661633.1

12. Tryptophan synthase (indoleglycerol phosphate), EC 4.2.1.20
   C'-(3-Indolyl)-glycerol 3-phosphate + L-Serine -> Glyceraldehyde 3-phosphate + H2O + L-Tryptophan  (cytosol)
   Genes: WP_012662043.1

13. Phenylalanine transaminase, EC 2.6.1.9
   2-Oxoglutarate + L-Phenylalanine <-> L-Glutamate + Phenylpyruvate  (cytosol)
   Genes: WP_012661300.1 or WP_012662057.1 or WP_012662102.1

14. Tyrosine transaminase, EC 2.6.1.1, 2.6.1.5, 2.6.1.57
   2-Oxoglutarate + L-Tyrosine <-> 3-(4-Hydroxyphenyl)pyruvate + L-Glutamate  (cytosol)
   Genes: WP_012661300.1 or WP_012662057.1

15. Chorismate mutase, EC 5.4.99.5
   Chorismate -> Prephenate  (cytosol)
   Genes: WP_012662058.1

16. Prephenate dehydrogenase, EC 1.3.1.12
   NAD+ + Prephenate -> 3-(4-Hydroxyphenyl)pyruvate + CO2 + NADH  (cytosol)
   Genes: WP_012660963.1

17. Prephenate dehydratase, EC 4.2.1.91
   H+ + Prephenate -> CO2 + H2O + Phenylpyruvate  (cytosol)
   Genes: WP_012662058.1

18. Indole 3 pyruvate decarboxylase, EC 4.1.1.74
   H+ + Indolepyruvate <-> CO2 + Indole 3 acetaldehyde  (cytosol)

19. Tryptophan synthase (indole), EC 4.2.1.20
   Indole + L-Serine -> H2O + L-Tryptophan  (cytosol)
   Genes: WP_012662043.1

Subsystem: Tyrosine, Tryptophan, and Phenylalanine Metabolism